One subsystem of faecalibacterium_taiwanense (brovolia/bacmodel), a genome-scale metabolic model of Faecalibacterium taiwanense: 37 reactions and 1 gene.

1. ATP:D-glucose 6-phosphotransferase, EC 2.7.1.1, 2.7.1.2
   D-Glucose + ATP → H+ + ADP + D-glucose-6-phosphate  (cytosol)
   Genes: scaffold4_size319973_18
   KEGG R00299; MetaNetX MNXR100612

2. ITP:D-glucose 6-phosphotransferase, EC 2.7.1.1, 2.7.1.2
   D-Glucose + ITP → H+ + D-glucose-6-phosphate + IDP  (cytosol)
   Genes: scaffold4_size319973_18
   KEGG R00725; MetaNetX MNXR105324

3. ATP:D-fructose 6-phosphotransferase, EC 2.7.1.1, 2.7.1.2
   ATP + D-Fructose → H+ + ADP + D-fructose-6-phosphate  (cytosol)
   Genes: scaffold4_size319973_18
   KEGG R00760; MetaNetX MNXR106668

4. ITP:D-fructose 6-phosphotransferase, EC 2.7.1.1, 2.7.1.2
   ITP + D-Fructose → H+ + IDP + D-fructose-6-phosphate  (cytosol)
   Genes: scaffold4_size319973_18
   KEGG R00876; MetaNetX MNXR106729

5. dATP:D-glucose 6-phosphotransferase, EC 2.7.1.1, 2.7.1.2
   D-Glucose + dATP → H+ + D-glucose-6-phosphate + dADP  (cytosol)
   Genes: scaffold4_size319973_18
   KEGG R01139; MetaNetX MNXR105325

6. dATP:D-fructose 6-phosphotransferase, EC 2.7.1.1, 2.7.1.2
   D-Fructose + dATP → H+ + D-fructose-6-phosphate + dADP  (cytosol)
   Genes: scaffold4_size319973_18
   KEGG R01140; MetaNetX MNXR106836

7. ATP:D-mannose 6-phosphotransferase, EC 2.7.1.1, 2.7.1.2
   ATP + D-Mannose → H+ + ADP + D-mannose-6-phosphate  (cytosol)
   Genes: scaffold4_size319973_18
   KEGG R01326; MetaNetX MNXR95795

8. ITP:D-mannose 6-phosphotransferase, EC 2.7.1.1, 2.7.1.2
   ITP + D-Mannose → H+ + IDP + D-mannose-6-phosphate  (cytosol)
   Genes: scaffold4_size319973_18
   KEGG R01327; MetaNetX MNXR105328

9. dATP:D-mannose 6-phosphotransferase, EC 2.7.1.1, 2.7.1.2
   dATP + D-Mannose → H+ + dADP + D-mannose-6-phosphate  (cytosol)
   Genes: scaffold4_size319973_18
   KEGG R01330; MetaNetX MNXR105329

10. ATP:beta-D-glucose 6-phosphotransferase, EC 2.7.1.1, 2.7.1.2
   beta-D-Glucose + ATP → H+ + ADP + beta-D-Glucose 6-phosphate  (cytosol)
   Genes: scaffold4_size319973_18
   KEGG R01600; MetaNetX MNXR107081

11. ATP:D-glucosamine 6-phosphotransferase, EC 2.7.1.1, 2.7.1.2
   ATP + GLUM → H+ + ADP + D-Glucosamine phosphate  (cytosol)
   Genes: scaffold4_size319973_18
   KEGG R01961; MetaNetX MNXR100613

12. ITP:D-glucosamine 6-phosphotransferase, EC 2.7.1.1, 2.7.1.2
   ITP + GLUM → H+ + IDP + D-Glucosamine phosphate  (cytosol)
   Genes: scaffold4_size319973_18
   KEGG R01964; MetaNetX MNXR105330

13. dATP:D-glucosamine 6-phosphotransferase, EC 2.7.1.1, 2.7.1.2
   dATP + GLUM → H+ + D-Glucosamine phosphate + dADP  (cytosol)
   Genes: scaffold4_size319973_18
   KEGG R01965; MetaNetX MNXR105331

14. ATP:D-hexose 6-phosphotransferase, EC 2.7.1.1, 2.7.1.2
   ATP + D-Hexose → ADP + D-Hexose 6-phosphate  (cytosol)
   Genes: scaffold4_size319973_18
   KEGG R02848; MetaNetX MNXR107773

15. ITP:D-hexose 6-phosphotransferase, EC 2.7.1.1, 2.7.1.2
   ITP + D-Hexose → IDP + D-Hexose 6-phosphate  (cytosol)
   Genes: scaffold4_size319973_18
   KEGG R02849; MetaNetX MNXR107774

16. dATP:D-hexose 6-phosphotransferase, EC 2.7.1.1, 2.7.1.2
   dATP + D-Hexose → dADP + D-Hexose 6-phosphate  (cytosol)
   Genes: scaffold4_size319973_18
   KEGG R02850; MetaNetX MNXR107775

17. ATP:D-hexose 6-phosphotransferase, EC 2.7.1.1, 2.7.1.2
   ATP + Sorbitol → H+ + ADP + Sorbitol 6-phosphate  (cytosol)
   Genes: scaffold4_size319973_18
   KEGG R02865; MetaNetX MNXR107786

18. ITP:D-hexose 6-phosphotransferase, EC 2.7.1.1, 2.7.1.2
   ITP + Sorbitol → H+ + IDP + Sorbitol 6-phosphate  (cytosol)
   Genes: scaffold4_size319973_18
   KEGG R02867; MetaNetX MNXR107788

19. dATP:D-hexose 6-phosphotransferase, EC 2.7.1.1, 2.7.1.2
   dATP + Sorbitol → H+ + dADP + Sorbitol 6-phosphate  (cytosol)
   Genes: scaffold4_size319973_18
   KEGG R02868; MetaNetX MNXR107789

20. ITP:D-glucose 6-phosphotransferase, EC 2.7.1.1, 2.7.1.2
   ITP + ALPHA-D-GLUCOSE → H+ + IDP + 6-O-phosphonato-alpha-D-glucopyranose  (cytosol)
   Genes: scaffold4_size319973_18

21. ITP:D-glucose 6-phosphotransferase, EC 2.7.1.1, 2.7.1.2
   beta-D-Glucose + ITP → H+ + IDP + beta-D-Glucose 6-phosphate  (cytosol)
   Genes: scaffold4_size319973_18

22. ATP:D-fructose 6-phosphotransferase, EC 2.7.1.1, 2.7.1.2
   ATP + D-Fructose → H+ + ADP + 6-O-phosphonato-beta-D-fructofuranose  (cytosol)
   Genes: scaffold4_size319973_18

23. ITP:D-fructose 6-phosphotransferase, EC 2.7.1.1, 2.7.1.2
   ITP + D-Fructose → H+ + IDP + 6-O-phosphonato-beta-D-fructofuranose  (cytosol)
   Genes: scaffold4_size319973_18

24. dATP:D-glucose 6-phosphotransferase, EC 2.7.1.1, 2.7.1.2
   dATP + ALPHA-D-GLUCOSE → H+ + dADP + 6-O-phosphonato-alpha-D-glucopyranose  (cytosol)
   Genes: scaffold4_size319973_18

25. dATP:D-glucose 6-phosphotransferase, EC 2.7.1.1, 2.7.1.2
   beta-D-Glucose + dATP → H+ + dADP + beta-D-Glucose 6-phosphate  (cytosol)
   Genes: scaffold4_size319973_18

26. dATP:D-fructose 6-phosphotransferase, EC 2.7.1.1, 2.7.1.2
   D-Fructose + dATP → H+ + dADP + 6-O-phosphonato-beta-D-fructofuranose  (cytosol)
   Genes: scaffold4_size319973_18

27. ATP:D-mannose 6-phosphotransferase, EC 2.7.1.1, 2.7.1.2
   ATP + ALPHA-D-MANNOSE → H+ + ADP + D-mannose-6-phosphate  (cytosol)
   Genes: scaffold4_size319973_18

28. ATP:D-mannose 6-phosphotransferase, EC 2.7.1.1, 2.7.1.2
   ATP + beta-D-Mannose → H+ + ADP + D-mannose-6-phosphate  (cytosol)
   Genes: scaffold4_size319973_18

29. ITP:D-mannose 6-phosphotransferase, EC 2.7.1.1, 2.7.1.2
   ITP + ALPHA-D-MANNOSE → H+ + IDP + D-mannose-6-phosphate  (cytosol)
   Genes: scaffold4_size319973_18

30. ITP:D-mannose 6-phosphotransferase, EC 2.7.1.1, 2.7.1.2
   ITP + beta-D-Mannose → H+ + IDP + D-mannose-6-phosphate  (cytosol)
   Genes: scaffold4_size319973_18

31. dATP:D-mannose 6-phosphotransferase, EC 2.7.1.1, 2.7.1.2
   dATP + ALPHA-D-MANNOSE → H+ + dADP + D-mannose-6-phosphate  (cytosol)
   Genes: scaffold4_size319973_18

32. dATP:D-mannose 6-phosphotransferase, EC 2.7.1.1, 2.7.1.2
   dATP + beta-D-Mannose → H+ + dADP + D-mannose-6-phosphate  (cytosol)
   Genes: scaffold4_size319973_18

33. ATP:alpha-D-glucose 6-phosphotransferase, EC 2.7.1.1, 2.7.1.2
   ATP + ALPHA-D-GLUCOSE → H+ + ADP + 6-O-phosphonato-alpha-D-glucopyranose  (cytosol)
   Genes: scaffold4_size319973_18

34. ATP:D-glucosamine 6-phosphotransferase, EC 2.7.1.1, 2.7.1.2
   ATP + beta-D-Glucosamine → H+ + ADP + D-Glucosamine phosphate  (cytosol)
   Genes: scaffold4_size319973_18

35. ITP:D-glucosamine 6-phosphotransferase, EC 2.7.1.1, 2.7.1.2
   ITP + beta-D-Glucosamine → H+ + IDP + D-Glucosamine phosphate  (cytosol)
   Genes: scaffold4_size319973_18

36. dATP:D-glucosamine 6-phosphotransferase, EC 2.7.1.1, 2.7.1.2
   dATP + beta-D-Glucosamine → H+ + D-Glucosamine phosphate + dADP  (cytosol)
   Genes: scaffold4_size319973_18

37. ATP:D-fructose 6-phosphotransferase, EC 2.7.1.1, 2.7.1.2
   ATP + FRUCTOSE → H+ + ADP + 6-O-phosphonato-beta-D-fructofuranose  (cytosol)
   Genes: scaffold4_size319973_18

Subsystem: trehalose degradation II (cytosolic)